1950410.0 (lanl/friendlyNets): Pentose phosphate pathway
Organism: Bacteroidales bacterium UBA1458
11 reactions and 15 genes.
The model file names no subsystems; reactions are grouped by the subsystem or pathway that their identifiers have in BiGG, VMH, KEGG or MetaCyc, so a group may be only a fragment of its pathway.

reaction | equation | compartment | EC | gene rule | PMID
rxn00772_c0: ATP:D-ribose 5-phosphotransferase | ATP + D-Ribose → ADP + H+ + ribose-5-phosphate | cytosol | 2.7.1.15 | MDA3822277.1 or MDA3821414.1 or MDA3822548.1 | -
rxn01200_c0: Sedoheptulose-7-phosphate:D-glyceraldehyde-3-phosphate glycolaldehyde transferase | Glyceraldehyde3-phosphate + Sedoheptulose7-phosphate ⇌ ribose-5-phosphate + D-Xylulose5-phosphate | cytosol | 2.2.1.1 | MDA3823165.1 or MDA3824085.1 or MDA3821252.1 | -
rxn00770_c0: ATP:D-ribose-5-phosphate diphosphotransferase | ATP + ribose-5-phosphate → AMP + H+ + PRPP | cytosol | 2.7.6.1 | - | -
rxn01116_c0: D-Ribulose-5-phosphate 3-epimerase | D-Ribulose5-phosphate ⇌ D-Xylulose5-phosphate | cytosol | 5.1.3.1 | MDA3821562.1 | -
rxn01187_c0: D-Xylulose 5-phosphate D-glyceraldehyde-3-phosphate-lyase (adding phosphate; acetyl-phosphate-forming) | Phosphate + D-Xylulose5-phosphate → H2O + Glyceraldehyde3-phosphate + Acetylphosphate | cytosol | 4.1.2.22, 4.1.2.9 | MDA3823457.1 | -
rxn03884_c0: 2-dehydro-3-deoxy-D-gluconate-6-phosphate D-glyceraldehyde-3-phosphate-lyase | 2-Keto-3-deoxy-6-phosphogluconate ⇌ Pyruvate + Glyceraldehyde3-phosphate | cytosol | 4.1.2.-, 4.1.2.14 | MDA3822013.1 | -
rxn01333_c0: sedoheptulose-7-phosphate:D-glyceraldehyde-3-phosphate glyceronetransferase | Glyceraldehyde3-phosphate + Sedoheptulose7-phosphate ⇌ D-fructose-6-phosphate + D-Erythrose4-phosphate | cytosol | 2.2.1.2 | MDA3824284.1 or MDA3822174.1 | -
rxn01123_c0: ATP:2-dehydro-3-deoxy-D-gluconate 6-phosphotransferase | ATP + 2-keto-3-deoxygluconate → ADP + H+ + 2-Keto-3-deoxy-6-phosphogluconate | cytosol | 2.7.1.178, 2.7.1.45 | MDA3823051.1 | -
rxn01476_c0: 6-Phospho-D-glucono-1,5-lactone lactonohydrolase | 6-phospho-D-glucono-1-5-lactone + H2O → 6-Phospho-D-gluconate + H+ | cytosol | 3.1.1.31 | MDA3822135.1 or MDA3822102.1 | -
rxn01987_c0: Deoxyribokinase | deoxyribose-5-phosphate + ADP + H+ ⇌ ATP + Thyminose | cytosol | 2.7.1.15 | MDA3822277.1 or MDA3821414.1 or MDA3822548.1 | -
rxn01107_c0: D-Glucono-1,5-lactone lactonohydrolase | Gluconolactone + H2O → H+ + GLCN | cytosol | 3.1.1.17 | MDA3822321.1 | -

Genes: MDA3822013.1, MDA3822277.1, MDA3821414.1, MDA3822548.1, MDA3823051.1, MDA3821562.1, MDA3822135.1, MDA3822102.1, MDA3824284.1, MDA3822174.1, MDA3823457.1, MDA3823165.1, MDA3824085.1, MDA3821252.1, MDA3822321.1